AGORA2 Staphylococcus aureus subsp aureus MRSA131: Heme synthesis
Organism: Staphylococcus aureus subsp aureus MRSA131
10 reactions and 10 genes.

reaction | equation | compartment | EC | gene rule | PMID
G1SAT: glutamate-1-semialdehyde aminotransferase | L-Glutamate 1-semialdehyde <=> 5-Amino-4-oxopentanoate | cytosol | 5.4.3.8 | HMPREF9528_RS09160 or HMPREF9528_RS14175 | -
PPBNGS: Porphobilinogen Synthase | 2 5-Amino-4-oxopentanoate => 2 Water + proton + Porphobilinogen | cytosol | 4.2.1.24 | HMPREF9528_RS09155 | -
HMBS: Hydroxymethylbilane Synthase | Water + 4 Porphobilinogen => Hydroxymethylbilane + 4 Ammonium | cytosol | 2.5.1.61, 4.3.1.8 | HMPREF9528_RS09145 | -
UPP3S: Uroporphyrinogen-Iii Synthase | Hydroxymethylbilane => Water + Uroporphyrinogen III | cytosol | 4.2.1.75 | HMPREF9528_RS09150 | -
UPPDC1: Uroporphyrinogen Decarboxylase (Uroporphyrinogen Iii) | 4 proton + Uroporphyrinogen III => 4 Carbon dioxide + Coproporphyrinogen III | cytosol | 4.1.1.37 | HMPREF9528_RS06035 | -
CPPPGO: Coproporphyrinogen Oxidase (O2 Required) | Coproporphyrinogen III + 2 proton + O2 => 2 Carbon dioxide + 2 Water + Protoporphyrinogen IX | cytosol | 1.3.3.3 | HMPREF9528_RS09535 | -
PPPH: protoporphyrin hydrolase | 3 O2 + 2 Protoporphyrinogen IX => 6 Water + 2 Protoporphyrin | cytosol | 1.3.3.4 | HMPREF9528_RS06045 | -
FCLTc: Ferrochelatase, Cytosol | Fe2+ + Protoporphyrin => 2 proton + Protoheme | cytosol | - | HMPREF9528_RS06040 | -
HEMEOS: Heme O synthase | Farnesyl diphosphate + Water + Protoheme => Heme O + Diphosphate | cytosol | 2.5.1.- | HMPREF9528_RS07300 | -
UPPDC2b: uroporphyrinogen decarboxylase (uroporphyrinogen I) | UroporphyrinogenI + 4 proton => 4 Carbon dioxide + Coproporphyrinogen I | cytosol | 4.1.1.37 | HMPREF9528_RS06035 | -